Alanine and Aspartate Metabolism in Thiobacimonas profunda JLT2016
Subsystem of EMBL GEMs Thiobacimonas profunda JLT2016, a genome-scale metabolic model of Thiobacimonas profunda JLT2016. It holds 5 reactions and 9 genes.
The model file names no subsystems; reactions are grouped by the subsystem or pathway that their identifiers have in BiGG, VMH, KEGG or MetaCyc, so a group may be only a fragment of its pathway.

1. Alanine racemase (ALAR), EC 5.1.1.1
   L-Alanine ⇌ D-Alanine  (cytosol)
   Genes: WP_076624778.1

2. D-Amino acid dehydrogenase (DAAD), EC 1.4.99.1
   D-Alanine + FAD + H2O → FADH2 + Ammonium + Pyruvate  (cytosol)
   Genes: WP_083697975.1

3. L-alanine transaminase (ALATA_L), EC 2.6.1.2
   2-Oxoglutarate + L-Alanine ⇌ L-Glutamate + Pyruvate  (cytosol)
   Genes: WP_076624972.1

4. Aspartate transaminase (ASPTA), EC 2.6.1.1
   2-Oxoglutarate + L-Aspartate ⇌ L-Glutamate + Oxaloacetate  (cytosol)
   Genes: WP_076622325.1 or WP_076623239.1 or WP_076623713.1 or WP_076624136.1 or WP_076624590.1

5. L-aspartate oxidase (ASPO1), EC 1.4.3.2
   L-Aspartate + H2O + O2 → Hydrogen peroxide + Ammonium + Oxaloacetate  (cytosol)
   Genes: WP_076624381.1